HYALURONAN METABOLISM in an organism or community that the file does not name
Subsystem of reduced_model_S1 (LewisLabUCSD/iCHO3K), a genome-scale metabolic model of an organism or community that the file does not name. It holds 5 reactions and 9 genes.

reaction | equation | compartment | EC | gene rule | PMID
beta-glucuronidase, lysosomal | h2o + hyaluronan -> d-glucuronate + hyaluronan degradation product 1 | lysosome | - | Gusb or Hyal3 | -
beta-N-acetylhexosaminidase, lysosomal | h2o + hyaluronan degradation product 1 -> n-acetyl-d-glucosamine + hyaluronan biosynthesis, precursor 1 | lysosome | - | Hexa or (Hexa and LOC100756663 and LOC100756951 and LOC100766960) | -
beta-glucuronidase, lysosomal | 2 h2o + hyaluronan biosynthesis, precursor 1 -> n-acetyl-d-glucosamine + d-glucuronate | lysosome | - | Gusb | -
hyaluronan synthase | udp-d-glucuronate [cytosol] + udp-n-acetyl-d-glucosamine [cytosol] -> 2 H+ [cytosol] + 2 udp c9h11n2o12p2 [cytosol] + hyaluronan biosynthesis, precursor 1 [extracellular space] | several | - | Has2 or Has3 or LOC113833756 | -
hyaluronan synthase | udp-d-glucuronate [cytosol] + udp-n-acetyl-d-glucosamine [cytosol] + hyaluronan biosynthesis, precursor 1 [extracellular space] -> 2 H+ [cytosol] + 2 udp c9h11n2o12p2 [cytosol] + hyaluronan [extracellular space] | several | - | Has2 or Has3 or LOC113833756 | -

Genes: Gusb, Hyal3, Has2, Has3, LOC113833756, Hexa, LOC100756663, LOC100756951, LOC100766960